AGORA2 Acinetobacter baumannii OIFC180: Pyrimidine synthesis
Organism: Acinetobacter baumannii OIFC180
9 reactions and 17 genes.

reaction | equation | compartment | EC | gene rule | PMID
CBPS: Carbamoyl-Phosphate Synthase (Glutamine-Hydrolysing) | 2 ATP + L-glutamine + Water + Bicarbonate => 2 ADP + Carbamoyl phosphate + L-glutamate + 2 proton + hydrogenphosphate | cytosol | 6.3.5.5 | 903903.3.347_4.peg or 903903.3.348_1.peg | -
ASPCT: aspartate carbamoyltransferase | L-aspartate + Carbamoyl phosphate => N-Carbamoyl-L-aspartate + proton + hydrogenphosphate | cytosol | 2.1.3.2 | 903903.3.927_5.peg | -
DHORTS: Dihydroorotase | (S)-dihydroorotate + Water <=> N-Carbamoyl-L-aspartate + proton | cytosol | 3.5.2.3 | 903903.3.3130_6.peg or 903903.3.928_6.peg | -
CTPS2: CTP Synthase (Glutamine) | ATP + L-glutamine + Water + UTP => ADP + CTP + L-glutamate + 2 proton + hydrogenphosphate | cytosol | 6.3.4.2 | 903903.3.2035_19.peg | -
DHORD2: dihydoorotic acid dehydrogenase (quinone8) | (S)-dihydroorotate + Ubiquinone-8 => Orotate + Ubiquinol-8 | cytosol | 1.3.5.2 | 903903.3.833_12.peg | -
OROTPT: Orotidine-5-phosphate pyrophosphate phosphoribosyltransferase | Orotate + 5-Phospho-alpha-D-ribose 1-diphosphate => Orotidine 5-phosphate + Diphosphate | cytosol | 2.4.2.10 | 903903.3.302_13.peg | -
OMPDC: Orotidine-5-Phosphate Decarboxylase | proton + Orotidine 5-phosphate => Carbon dioxide + UMP | cytosol | 4.1.1.23 | 903903.3.1766_14.peg | -
DHORD5: dihydroorotic acid (menaquinone-8) | (S)-dihydroorotate + Menaquinone 8 => Menaquinol 8 + Orotate | cytosol | 1.3.5.2 | 903903.3.833_12.peg | -
YUMPS: yUMP synthetase | alpha-D-Ribose 5-phosphate + uracil <=> Water + Pseudouridine 5-phosphate | cytosol | 4.2.1.70 | (ACIN5180_RS10635 and (ACIN5180_RS19735 or ACIN5180_RS17035)) or (unknown gene and ACIN5180_RS19845 and ACIN5180_RS07675 and (ACIN5180_RS23320 or ACIN5180_RS16960) and ACIN5180_RS07530 and unknown gene) | -